One subsystem of Lreu_ra_me (Lactobacillus_reuteri_MM41A_GEM), a genome-scale metabolic model of Limosilactobacillus reuteri: 4 reactions and 7 genes.

reaction | equation | compartment | EC | gene rule | PMID
D-lactate dehydrogenase | NADH + H+ + pyruvate -> (R)-lactate + NAD+ | unknownCompartment1 | - | MBLCLPDI_00768 or MBLCLPDI_01848 | -
alcohol dehydrogenase;ethanol dehydrogenase;NAD-dependent alcohol dehydrogenase;ethanol:NAD+ oxidoreductase | ethanol + NAD+ <-> acetaldehyde + NADH + H+ | unknownCompartment1 | - | MBLCLPDI_01648 | -
acetate kinase | acetate + ATP <-> acetyl phosphate + ADP | unknownCompartment1 | - | MBLCLPDI_00611 or MBLCLPDI_01889 | -
phosphate acetyltransferase;phosphotransacetylase | acetyl-CoA + phosphate <-> acetyl phosphate + CoA | unknownCompartment1 | - | MBLCLPDI_00439 or MBLCLPDI_01896 | -

Genes: MBLCLPDI_00768, MBLCLPDI_01848, MBLCLPDI_01648, MBLCLPDI_00611, MBLCLPDI_01889, MBLCLPDI_00439, MBLCLPDI_01896

Subsystem: superpathway of fermentation (Chlamydomonas reinhardtii)